AGORA 1.03 Enterococcus asini ATCC 700915: genome-scale metabolic model of Enterococcus asini ATCC 700915
AGORA reconstructs the metabolism of human gut microbes semi-automatically (Magnusdottir et al. 2017, PMID 27893703).

The model has 1294 reactions, 1116 metabolites and 749 genes. Metabolites by compartment: cytosol 962, extracellular space 154.

Subsystems (reactions, genes):
- Transport, extracellular: 167, 120
- Glycerophospholipid metabolism: 166, 21
- Exchange/demand reaction: 161, 112
- Fatty acid synthesis: 113, 5
- Nucleotide interconversion: 71, 35
- Cell wall biosynthesis: 66, 22
- Glycolysis/gluconeogenesis: 31, 44
- Folate metabolism: 28, 22
- Pyrimidine synthesis: 24, 19
- Pentose phosphate pathway: 24, 31
- Valine, leucine, and isoleucine metabolism: 23, 17
- Methionine and cysteine metabolism: 21, 21
- Pyruvate metabolism: 18, 27
- Arginine and proline metabolism: 18, 21
- Peptide metabolism: 18, 2
- Pentose and glucuronate interconversions: 15, 18
- Starch and sucrose metabolism: 15, 15
- Aminosugar metabolism: 14, 16
- Glycine, serine, alanine, and threonine metabolism: 14, 16
- NAD metabolism: 14, 10
- Citric acid cycle: 13, 8
- Pyrimidine catabolism: 13, 8
- Histidine metabolism: 12, 20
- Fructose and mannose metabolism: 12, 14
- CoA synthesis: 11, 11
- Purine synthesis: 11, 13
- Ubiquinone and other terpenoid-quinone biosynthesis: 11, 6
- Phenylalanine metabolism: 11, 15
- Terpenoid backbone biosynthesis: 10, 3
- Galactose metabolism: 9, 14
- Alanine and aspartate metabolism: 9, 10
- Thiamine metabolism: 9, 10
- Lysine metabolism: 8, 5
- Purine catabolism: 8, 6
- Reactions with no subsystem: 8, 18
- Propanoate metabolism: 7, 8
- Vitamin B6 metabolism: 7, 8
- Vitamin B12 metabolism: 7, 2
- Squalene and cholesterol synthesis: 6, 7
- Urea cycle: 5, 4
- Plant polysaccharide degradation: 5, 2
- Vitamin B2 metabolism: 5, 5
- Glyoxylate and dicarboxylate metabolism: 5, 4
- Glutamate metabolism: 5, 9
- Tyrosine metabolism: 4, 6
- Nucleotide salvage pathway: 4, 4
- Unassigned: 4, 7
- Tryptophan metabolism: 4, 2
- Fatty acid oxidation: 3, 4
- Glutathione metabolism: 3, 3
- Heme synthesis: 3, 3
- Cholesterol metabolism: 3, 3
- Inositol phosphate metabolism: 3, 1
- Sulfur metabolism: 3, 7
- Benzoate degradation: 2, 2
- Butanoate metabolism: 2, 1
- Biotin metabolism: 2, 3
- Others: 2, 1
- Nucleotide sugar metabolism: 2, 2
- Miscellaneous: 2, 0
- Lipopolysaccharide biosynthesis: 2, 2
- Nitrogen metabolism: 2, 3
- ROS detoxification: 2, 3
- Methane metabolism: 1, 1
- beta-Alanine metabolism: 1, 1
- Ascorbate and aldarate metabolism: 1, 1
- tRNA Charging: 1, 1
- Tetrahydrobiopterin metabolism: 1, 1
- Biosynthesis of siderophore group nonribosomal peptides: 1, 1
- O-Glycan degradation: 1, 5
- Oxidative phosphorylation: 1, 1
- Vitamin A metabolism: 1, 3
- Lipoate metabolism: 1, 2
- Carbon fixation in photosynthetic organisms: 1, 1
- Selenoamino acid metabolism: 1, 1
- CoA catabolism: 1, 1
- Bile acid synthesis: 1, 3

Biomass reaction biomass174: 0.0079397 10-Formyltetrahydrofolate + 0.0079397 2-Demethylmenaquinone 8 + 0.0079397 5-Methyltetrahydrofolate + 0.0079397 acyl carrier protein + 0.0018061 Peptidoglycan polymer (n subunits) + 0.0079397 Adenosylcobalamin + 0.0018061 Anteisoheptadecanoyllipoteichoic acid (n=24), linked, unsubstituted + 0.0018061 Anteisoheptadecanoyllipoteichoic acid (n=24), linked, N-acetyl-D-glucosamine + 0.0018061 Anteisoheptadecanoyllipoteichoic acid (n=24), linked, D-alanine substituted + 0.0018061 Anteisoheptadecanoyllipoteichoic acid (n=24), linked, glucose substituted + 0.26756 L-alanine + 0.0079397 S-Adenosyl-L-methionine + 0.1934 L-argininium(1+) + 0.14833 L-asparagine + 0.14833 L-aspartate(1-) + 41.2914 ATP + 0.0079397 calcium(2+) + 0.0079397 Chloride + 0.0085871 cardiolipin (tetraoctadecanoyl, n-C18:0) + 0.0085871 cardiolipin (14-methyl-hexadecanoyl, anteiso-C17) + 0.0085871 cardiolipin (15-methyl-hexadecanoyl, iso-C17) + 0.0079397 Coenzyme A + 0.0079397 Co2+ + 0.026124 CTP + 0.0079397 Cu2+ + 0.056954 L-cysteine + 0.014857 dATP + 0.012017 dCTP + 0.012017 dGTP + DNA replication + 0.014857 dTTP + 0.0079397 Flavin adenine dinucleotide oxidized + 0.0079397 Fe2+ + 0.0079397 Fe3+ + 0.26101 L-glutamine + 0.26101 L-glutamate(1-) + 0.40933 Glycine + 0.0018061 glycerol teichoic acid (n=45), linked, unsubstituted + 0.0018061 glycerol teichoic acid (n=45), linked, D-ala substituted + 0.0018061 glycerol teichoic acid (n=45), linked, glucose substituted + 0.0079397 Reduced glutathione + 0.042403 GTP + 41.257 proton + 0.081948 L-histidine + 0.0018061 Isoheptadecanoyllipoteichoic acid (n=24), linked, unsubstituted + 0.0018061 Isoheptadecanoyllipoteichoic acid (n=24), linked, N-acetyl-D-glucosamine + 0.0018061 Isoheptadecanoyllipoteichoic acid (n=24), linked, D-alanine substituted + 0.0018061 Isoheptadecanoyllipoteichoic acid (n=24), linked, glucose substituted + 0.27043 L-isoleucine + 0.0079397 potassium + 0.34746 L-leucine + 0.3237 L-lysinium(1+) + 0.1135 L-methionine + 0.0079397 magnesium + 0.0079397 Mn2+ + 0.0079397 Menaquinone 8 + 0.0079397 Nicotinamide adenine dinucleotide + 0.0079397 Nicotinamide adenine dinucleotide phosphate + 0.0085871 phosphatidylethanolamine (dioctadecanoyl, n-C18:0) + 0.0085871 Phosphatidylethanolamine (14-methyl-hexadecanoyl, anteiso-C17) + 0.0085871 Phosphatidylethanolamine (15-methyl-hexadecanoyl, iso-C17) + 0.0085871 Phosphatidylglycerol (dioctadecanoyl, n-C18:0) + 0.0085871 Phosphatidylglycerol (14-methyl-hexadecanoyl, anteiso-C17) + 0.0085871 Phosphatidylglycerol (15-methyl-hexadecanoyl, iso-C17) + 0.17619 L-phenylalanine + 0.0079397 Protoheme + 0.16103 L-proline + Protein biosynthesis + 0.0079397 Putrescine + 0.0079397 Pyridoxal 5-phosphate + 0.0079397 Ubiquinone-8 + 0.0079397 Riboflavin + RNA transcription + 0.21675 L-serine + 0.0079397 Siroheme + 0.0079397 sulfate + 0.0079397 Spermidine + 0.0018061 Stearoyllipoteichoic acid (n=24), linked, unsubstituted + 0.0018061 Stearoyllipoteichoic acid (n=24), linked, N-acetyl-D-glucosamine + 0.0018061 Stearoyllipoteichoic acid (n=24), linked, D-alanine substituted + 0.0018061 Stearoyllipoteichoic acid (n=24), linked, glucose substituted + 0.0018061 minor teichoic acid (acetylgalactosamine glucose phosphate, n=30) + 0.0079397 5,6,7,8-Tetrahydrofolate + 0.0079397 Thiamine diphosphate + 0.18684 L-threonine + 0.054496 L-tryptophan + 0.11104 L-tyrosine + 0.0018061 Undecaprenyl diphosphate + 0.028225 UTP + 0.30772 L-valine + 0.0079397 Zinc => 0.0072242 Peptidoglycan polymer (n-1 subunits) + 41.257 ADP + 0.0079397 apoprotein + Produced biomass + 0.0079397 Cobinamide + 0.0079397 5,6-Dimethylbenzimidazole + 45.354 Water + 41.2491 hydrogenphosphate + 0.1849 Diphosphate